One subsystem of Diaphorobacter-nitroreducens (paromita98/RECONSTRUCTION-OF-GENOME-SCALE-METABOLIC-MODEL), a genome-scale metabolic model of Diaphorobacter nitroreducens: 8 reactions.

reaction | equation | compartment | EC | gene rule | PMID
5alpha-Cholest-7-en-3beta-ol delta7-delta8-isomerase | Zymostenol => Lathosterol | cytosol | 5.3.3.5 | - | -
5alpha-cholest-7-en-3beta-ol, NADH:oxygen 5-oxidoreductase | H+ + O2 + NADH + Lathosterol => 2 H2O + NAD + Provitamin D3 | cytosol | 1.14.19.20, 1.14.21.6 | - | -
5alpha-cholest-7-en-3beta-ol, NADPH:oxygen 5-oxidoreductase | H+ + O2 + NADPH + Lathosterol => 2 H2O + NADP + Provitamin D3 | cytosol | 1.14.19.20, 1.14.21.6 | - | -
4alpha-Methylcholesta-8-en-3beta-ol delta7-delta8-isomerase | 4alpha-Methylcholesta-8-en-3beta-ol => Methostenol | cytosol | 5.3.3.5 | - | -
delta8,24-Cholestadien-3beta-ol delta7-delta8-isomerase | Zymosterol => 5alpha-Cholesta-7,24-dien-3beta-ol | cytosol | 5.3.3.5 | - | -
rxn07315 | 4alpha-Methylfecosterol => 24-Methylene lophenol | cytosol | 5.3.3.5 | - | -
5alpha-cholest-7-en-3beta-ol, NAD(P)H:oxygen 5-oxidoreductase | NADP + Episterol <=> NADPH + 5,7,24(28)-Ergostatrienol | cytosol | 1.14.19.20, 1.14.21.6 | - | -
5alpha-cholest-7-en-3beta-ol, NAD(P)H:oxygen 5-oxidoreductase | NADP + Episterol <=> H+ + NADPH + 5-Dehydroepisterol | cytosol | 1.14.19.20, 1.14.21.6 | - | -

Subsystem: cholesterol biosynthesis (plants, early side-chain reductase)